# Cardiolipin Biosynthesis CL(16:0/24:0/24:0/i-24:0) (SMP0282640)

Organism: Mus musculus
Category: Metabolite Pathway / Metabolic

## Description
Cardiolipin (CL) is an important component of the inner mitochondrial membrane where it constitutes about 20% of the total lipid composition. It is essential for the optimal function of numerous enzymes that are involved in mitochondrial energy metabolism (Wikipedia). Cardiolipin biosynthesis occurs mainly in the mitochondria, but there also exists an alternative synthesis route for CDP-diacylglycerol that takes place in the endoplasmic reticulum. This second route may supplement this pathway. All membrane-localized enzymes are coloured dark green in the image. First, dihydroxyacetone phosphate (or glycerone phosphate) from glycolysis is used by the cytosolic enzyme glycerol-3-phosphate dehydrogenase [NAD(+)] to synthesize sn-glycerol 3-phosphate. Second, the mitochondrial outer membrane enzyme glycerol-3-phosphate acyltransferase esterifies an acyl-group to the sn-1 position of sn-glycerol 3-phosphate to form 1-acyl-sn-glycerol 3-phosphate (lysophosphatidic acid or LPA). Third, the enzyme 1-acyl-sn-glycerol-3-phosphate acyltransferase converts LPA into phosphatidic acid (PA or 1,2-diacyl-sn-glycerol 3-phosphate) by esterifying an acyl-group to the sn-2 position of the glycerol backbone. PA is then transferred to the inner mitochondrial membrane to continue cardiolipin synthesis. Fourth, magnesium-dependent phosphatidate cytidylyltransferase catalyzes the conversion of PA into CDP-diacylglycerol. Fifth, CDP-diacylglycerol--glycerol-3-phosphate 3-phosphatidyltransferase synthesizes phosphatidylglycerophosphate (PGP). Sixth, phosphatidylglycerophosphatase and protein-tyrosine phosphatase dephosphorylates PGP to form phosphatidylglycerol (PG). Last, cardiolipin synthase catalyzes the synthesis of cardiolipin by transferring a phosphatidyl group from a second CDP-diacylglycerol to PG. It requires a divalent metal cation cofactor.

## References
PMID 3027100, PMID 3755721, PMID 3015943, PMID 1721057, PMID 16682971, PMID 16141072